One subsystem of SRR9274674.asm1 (Gibbons-Lab/2021_microbiome_course_data), a genome-scale metabolic model of an organism or community that the file does not name: 6 reactions and 6 genes.
The model file names no subsystems; reactions are grouped by the subsystem or pathway that their identifiers have in BiGG, VMH, KEGG or MetaCyc, so a group may be only a fragment of its pathway.

- H2O + Se-Adenosylselenohomocysteine → Adenosine + Selenohomocysteine in the cytosol. Se-Adenosylselenohomocysteine hydrolase (EC 3.3.1.1), encoded by k141_93_30.
- H2O + Se-Adenosylselenohomocysteine ⇌ Adenosine + Selenohomocysteine in the cytosol. Se-Adenosylselenohomocysteine hydrolase (EC 3.3.1.1), encoded by k141_93_30.
- ATP + H+ + Selenate → Adenylylselenate + Diphosphate in the cytosol. Selenate adenylyltransferase (EC 2.7.7.4), encoded by k141_104_24 or (k141_104_22 and k141_104_23).
- Adenylylselenate + ATP → 3'-Phosphoadenylylselenate + ADP + H+ in the cytosol. Adenylyl-selenate kinase (EC 2.7.1.25), encoded by k141_104_24 or (k141_104_22 and k141_104_23).
- O-Acetyl-L-serine + Selenide → Acetate + Selenocysteine in the cytosol. O3-Acetyl-L-serine acetate-lyase (adding hydrogen sulfide), cytosol (EC 2.5.1.47), encoded by k141_114_29.
- Nicotinamide adenine dinucleotide phosphate - reduced + Selenocysteine → L-Alanine + Nicotinamide adenine dinucleotide phosphate + Selenide in the cytosol. Selenocysteine lyase (nadph), encoded by k141_135_82.

Subsystem: Selenoamino acid metabolism